One subsystem of Lactobacillus rhamnosus LR231 (Tjmoutinho/Lactobacillus), a genome-scale metabolic model of Lacticaseibacillus rhamnosus: 4 reactions and 2 genes.
The model file names no subsystems; reactions are grouped by the subsystem or pathway that their identifiers have in BiGG, VMH, KEGG or MetaCyc, so a group may be only a fragment of its pathway.

- NADH + H+ + Dihydrobiopterin ⇌ NAD + Tetrahydrobiopterin in the cytosol. 5,6,7,8-tetrahydrobiopterin:NAD+ oxidoreductase (EC 1.5.1.34, 1.6.99.7), encoded by 1408205_._4_._peg_._1243.
- NADPH + H+ + Dihydrobiopterin ⇌ NADP + Tetrahydrobiopterin in the cytosol. 5,6,7,8-tetrahydrobiopterin:NADP+ oxidoreductase (EC 1.5.1.34), encoded by 1408205_._4_._peg_._1243.
- ATP + L-Glutamate + Dihydropteroate → ADP + Phosphate + H+ + Dihydrofolate in the cytosol. 7,8-dihydropteroate:L-glutamate ligase (ADP-forming) (EC 6.3.2.12, 6.3.2.17), encoded by 1408205_._4_._peg_._1067 and 1408205_._4_._peg_._1067.
- ATP + L-Glutamate + Tetrahydrofolate → ADP + Phosphate + H+ + THF-L-glutamate in the cytosol. Tetrahydrofolate:L-glutamate gamma-ligase (ADP-forming) (EC 6.3.2.17), encoded by 1408205_._4_._peg_._1067 and 1408205_._4_._peg_._1067.

Subsystem: Folate biosynthesis